Cardiolipin Biosynthesis CL(16:0/16:0/18:2(9Z,12Z)/22:5(4Z,7Z,10Z,13Z,16Z)) (SMP0027011, PW027888)

Organism: Homo sapiens
Category: Metabolite Pathway / Metabolic

Summary
Cardiolipin (CL) is an important component of the inner mitochondrial membrane where it constitutes about 20% of the total lipid composition. It is essential for the optimal function of numerous enzymes that are involved in mitochondrial energy metabolism. (Wikipedia) Cardiolipin biosynthesis occurs mainly in the mitochondria, but there also exists an alternative synthesis route for CDP-diacylglycerol that takes place in the endoplasmic reticulum. This second route may supplement this pathway. All membrane-localized enzymes are coloured dark green in the image. First, dihydroxyacetone phosphate (or glycerone phosphate) from glycolysis is used by the cytosolic enzyme glycerol-3-phosphate dehydrogenase [NAD(+)] to synthesize sn-glycerol 3-phosphate. Second, the mitochondrial outer membrane enzyme glycerol-3-phosphate acyltransferase esterifies an acyl-group to the sn-1 position of sn-glycerol 3-phosphate to form 1-acyl-sn-glycerol 3-phosphate (lysophosphatidic acid or LPA). Third, the enzyme 1-acyl-sn-glycerol-3-phosphate acyltransferase converts LPA into phosphatidic acid (PA or 1,2-diacyl-sn-glycerol 3-phosphate) by esterifying an acyl-group to the sn-2 position of the glycerol backbone. PA is then transferred to the inner mitochondrial membrane to continue cardiolipin synthesis. Fourth, magnesium-dependent phosphatidate cytidylyltransferase catalyzes the conversion of PA into CDP-diacylglycerol. Fifth, CDP-diacylglycerol--glycerol-3-phosphate 3-phosphatidyltransferase synthesizes phosphatidylglycerophosphate (PGP). Sixth, phosphatidylglycerophosphatase and protein-tyrosine phosphatase dephosphorylates PGP to form phosphatidylglycerol (PG). Last, cardiolipin synthase catalyzes the synthesis of cardiolipin by transferring a phosphatidyl group from a second CDP-diacylglycerol to PG. It requires a divalent metal cation cofactor.

Proteins
Phosphatidate cytidylyltransferase 2 (CDS2, O95674); Cardiolipin synthase (CRLS1, Q9UJA2); CDP-diacylglycerol--glycerol-3-phosphate 3-phosphatidyltransferase, mitochondrial (PGS1, Q32NB8); Glycerol-3-phosphate acyltransferase 1, mitochondrial (GPAM, Q9HCL2); Glycerol-3-phosphate dehydrogenase [NAD(+)], cytoplasmic (GPD1, P21695); Phosphatidylglycerophosphatase and protein-tyrosine phosphatase 1 (PTPMT1, Q8WUK0); 1-acyl-sn-glycerol-3-phosphate acyltransferase epsilon (AGPAT5, Q9NUQ2)

Metabolites
CDP-DG(16:0/16:0); CDP-DG(18:2(9Z,12Z)/22:5(4Z,7Z,10Z,13Z,16Z)); CL(16:0/16:0/18:2(9Z,12Z)/22:5(4Z,7Z,10Z,13Z,16Z)); Coenzyme A; Cytidine monophosphate; Cytidine triphosphate; Dihydroxyacetone phosphate; Glycerol 3-phosphate; Hydrogen Ion; LPA(16:0/0:0); NAD; NADH; PA(16:0/16:0); PG(16:0/16:0); PGP(16:0/16:0); Palmityl-CoA; Phosphate; Pyrophosphate; Water

Reactions
1. NADH + Dihydroxyacetone phosphate + Hydrogen Ion => NAD + Glycerol 3-phosphate; catalyst: Glycerol-3-phosphate dehydrogenase [NAD(+)], cytoplasmic (GPD1)
2. Palmityl-CoA + Glycerol 3-phosphate => Coenzyme A + LPA(16:0/0:0); catalyst: Glycerol-3-phosphate acyltransferase 1, mitochondrial (GPAM)
3. Palmityl-CoA + LPA(16:0/0:0) => Coenzyme A + PA(16:0/16:0); catalyst: 1-acyl-sn-glycerol-3-phosphate acyltransferase epsilon (AGPAT5)
4. Cytidine triphosphate + PA(16:0/16:0) => Pyrophosphate + CDP-DG(16:0/16:0); catalyst: Phosphatidate cytidylyltransferase 2 (CDS2); EC 2.7.7.41
5. Glycerol 3-phosphate + CDP-DG(16:0/16:0) => Cytidine monophosphate + PGP(16:0/16:0); catalyst: CDP-diacylglycerol--glycerol-3-phosphate 3-phosphatidyltransferase, mitochondrial (PGS1); EC 2.7.8.5
6. Water + PGP(16:0/16:0) => PG(16:0/16:0) + Phosphate; catalyst: Phosphatidylglycerophosphatase and protein-tyrosine phosphatase 1 (PTPMT1)
7. PG(16:0/16:0) + CDP-DG(18:2(9Z,12Z)/22:5(4Z,7Z,10Z,13Z,16Z)) => Cytidine monophosphate + CL(16:0/16:0/18:2(9Z,12Z)/22:5(4Z,7Z,10Z,13Z,16Z)); catalyst: Cardiolipin synthase (CRLS1)

Linked pathways
Glycolysis via Dihydroxyacetone phosphate

References
PMID 16678169, PMID 21173190, PMID 22409430, PMID 18238778, PMID 16460752, PMID 24549054, PMID 7772607, PMID 14702039, PMID 17974005